One subsystem of blankName (saracardoso/Metabolic_Models), a genome-scale metabolic model of Homo sapiens: 44 reactions and 17 genes.

- chondroitin sulfate A (GalNAc4S-GlcA) proteoglycan + H2O => [protein]-L-serine + chondroitin sulfate A (GalNAc4S-GlcA), free chain in the lysosome. MAR07501, no gene assigned.
- chondroitin sulfate A (GalNAc4S-GlcA), free chain + H2O => chondroitin sulfate A (GalNAc4S-GlcA), degradation product 1 + H+ + sulfate in the lysosome. MAR07502 (EC 3.1.6.12), encoded by ARSB.
- chondroitin sulfate A (GalNAc4S-GlcA), degradation product 1 + H2O => chondroitin sulfate A (GalNAc4S-GlcA), degradation product 2 + N-acetylgalactosamine in the lysosome. MAR07504 (EC 3.2.1.52), encoded by HEXB or HEXD or HEXA.
- chondroitin sulfate A (GalNAc4S-GlcA), degradation product 2 + H2O => chondroitin sulfate A (GalNAc4S-GlcA), degradation product 3 + glucuronate in the lysosome. MAR07505 (EC 3.2.1.31), encoded by KL or GUSB.
- chondroitin sulfate A (GalNAc4S-GlcA), degradation product 3 + H2O => chondroitin sulfate A (GalNAc4S-GlcA), degradation product 4 + H+ + sulfate in the lysosome. MAR07506 (EC 3.1.6.12), encoded by ARSB.
- chondroitin sulfate A (GalNAc4S-GlcA), degradation product 4 + H2O => chondroitin sulfate A (GalNAc4S-GlcA), degradation product 5 + N-acetylgalactosamine in the lysosome. MAR07507 (EC 3.2.1.35, 3.2.1.52), encoded by HEXB or HYAL2 or HYAL4 or SPAM1 or HYAL1 or HEXD or HYAL3 or HEXA.
- chondroitin sulfate A (GalNAc4S-GlcA), degradation product 5 + 4 H2O => D-xylose + 2 galactose + glucuronate + H+ + sulfate in the lysosome. MAR07508, no gene assigned.
- chondroitin sulfate A (GalNAc4S-GlcA), free chain + 2 H2O => chondroitin sulfate A (GalNAc4S-GlcA), degradation product 2 + H+ + N-acetylgalactosamine + sulfate in the lysosome. MAR07503 (EC 3.2.1.35, 3.2.1.52), encoded by HEXB or HYAL2 or HYAL4 or SPAM1 or HYAL1 or HEXD or HYAL3 or HEXA. Closed in the default model.
- chondroitin sulfate B - dermatan sulfate (IdoA2S-GalNAc4S) proteoglycan + H2O => [protein]-L-serine + chondroitin sulfate B - dermatan sulfate (IdoA2S-GalNAc4S), free chain in the lysosome. MAR07513, no gene assigned.
- chondroitin sulfate B - dermatan sulfate (IdoA2S-GalNAc4S), free chain + H2O => chondroitin sulfate B - dermatan sulfate (IdoA2S-GalNAc4S), degradation product 1 + H+ + sulfate in the lysosome. MAR07514 (EC 3.1.6.12), encoded by ARSB.
- chondroitin sulfate B - dermatan sulfate (IdoA2S-GalNAc4S), degradation product 1 + H2O => chondroitin sulfate B - dermatan sulfate (IdoA2S-GalNAc4S), degradation product 2 + N-acetylgalactosamine in the lysosome. MAR07516 (EC 3.2.1.52), encoded by HEXB or HEXD or HEXA.
- chondroitin sulfate B - dermatan sulfate (IdoA2S-GalNAc4S), degradation product 2 + H2O => chondroitin sulfate B - dermatan sulfate (IdoA2S-GalNAc4S), degradation product 3 + H+ + sulfate in the lysosome. MAR07517 (EC 3.1.6.13), encoded by IDS.
- chondroitin sulfate B - dermatan sulfate (IdoA2S-GalNAc4S), degradation product 3 + H2O => chondroitin sulfate A (GalNAc4S-GlcA), degradation product 3 + L-iduronic acid in the lysosome. MAR07518 (EC 3.2.1.76), encoded by IDUA.
- chondroitin sulfate B - dermatan sulfate (IdoA2S-GalNAc4S), free chain + 2 H2O => chondroitin sulfate B - dermatan sulfate (IdoA2S-GalNAc4S), degradation product 2 + H+ + N-acetylgalactosamine + sulfate in the lysosome. MAR07515 (EC 3.2.1.35, 3.2.1.52), encoded by HEXB or HYAL2 or HYAL4 or SPAM1 or HYAL1 or HEXD or HYAL3 or HEXA. Closed in the default model.
- chondroitin sulfate C (GalNAc6S-GlcA) proteoglycan + H2O => [protein]-L-serine + chondroitin sulfate C (GalNAc6S-GlcA), free chain in the lysosome. MAR07525, no gene assigned.
- chondroitin sulfate C (GalNAc6S-GlcA), free chain + H2O => chondroitin sulfate C (GalNAc6S-GlcA), degradation product 1 + H+ + sulfate in the lysosome. MAR07526 (EC 3.1.6.4, 3.2.1.18, 3.2.1.23, 3.4.16.5), encoded by CTSA and GALNS and GLB1 and NEU1.
- chondroitin sulfate C (GalNAc6S-GlcA), degradation product 1 + H2O => chondroitin sulfate C (GalNAc6S-GlcA), degradation product 2 + N-acetylgalactosamine in the lysosome. MAR07528 (EC 3.2.1.52), encoded by HEXB or HEXD or HEXA.
- chondroitin sulfate C (GalNAc6S-GlcA), degradation product 2 + H2O => chondroitin sulfate C (GalNAc6S-GlcA), degradation product 3 + glucuronate in the lysosome. MAR07529 (EC 3.2.1.31), encoded by KL or GUSB.
- chondroitin sulfate C (GalNAc6S-GlcA), degradation product 3 + H2O => chondroitin sulfate C (GalNAc6S-GlcA), degradation product 4 + H+ + sulfate in the lysosome. MAR07530 (EC 3.1.6.4, 3.2.1.18, 3.2.1.23, 3.4.16.5), encoded by CTSA and GALNS and GLB1 and NEU1.
- chondroitin sulfate C (GalNAc6S-GlcA), degradation product 4 + H2O => chondroitin sulfate C (GalNAc6S-GlcA), degradation product 5 + N-acetylgalactosamine in the lysosome. MAR07532 (EC 3.2.1.52), encoded by HEXB or HEXD or HEXA.
- chondroitin sulfate C (GalNAc6S-GlcA), degradation product 5 + 4 H2O => D-xylose + 2 galactose + glucuronate + H+ + sulfate in the lysosome. MAR07533, no gene assigned.
- chondroitin sulfate C (GalNAc6S-GlcA), degradation product 3 + 2 H2O => chondroitin sulfate C (GalNAc6S-GlcA), degradation product 5 + H+ + N-acetylgalactosamine + sulfate in the lysosome. MAR07531 (EC 3.2.1.52), encoded by HEXB or HEXD or HEXA.
- chondroitin sulfate C (GalNAc6S-GlcA), free chain + 2 H2O => chondroitin sulfate C (GalNAc6S-GlcA), degradation product 2 + H+ + N-acetylgalactosamine + sulfate in the lysosome. MAR07527 (EC 3.2.1.52), encoded by HEXB or HEXD or HEXA.
- chondroitin sulfate D (GlcNAc6S-GlcA2S) proteoglycan + H2O => [protein]-L-serine + chondroitin sulfate D (GlcNAc6S-GlcA2S), free chain in the lysosome. MAR07541, no gene assigned.
- chondroitin sulfate D (GlcNAc6S-GlcA2S), free chain + H2O => chondroitin sulfate D (GlcNAc6S-GlcA2S), degradation product 1 + H+ + sulfate in the lysosome. MAR07542 (EC 3.1.6.4, 3.2.1.18, 3.2.1.23, 3.4.16.5), encoded by CTSA and GALNS and GLB1 and NEU1.
- chondroitin sulfate D (GlcNAc6S-GlcA2S), degradation product 1 + H2O => chondroitin sulfate D (GlcNAc6S-GlcA2S), degradation product 2 + N-acetylgalactosamine in the lysosome. MAR07544 (EC 3.2.1.52), encoded by HEXB or HEXD or HEXA.
- chondroitin sulfate D (GlcNAc6S-GlcA2S), degradation product 2 + H2O => chondroitin sulfate D (GlcNAc6S-GlcA2S), degradation product 3 + H+ + sulfate in the lysosome. MAR07545, no gene assigned.
- chondroitin sulfate D (GlcNAc6S-GlcA2S), degradation product 3 + H2O => chondroitin sulfate D (GlcNAc6S-GlcA2S), degradation product 4 + glucuronate in the lysosome. MAR07546 (EC 3.2.1.31), encoded by KL or GUSB.
- chondroitin sulfate D (GlcNAc6S-GlcA2S), degradation product 4 + H2O => chondroitin sulfate D (GlcNAc6S-GlcA2S), degradation product 5 + H+ + sulfate in the lysosome. MAR07547 (EC 3.1.6.4, 3.2.1.18, 3.2.1.23, 3.4.16.5), encoded by CTSA and GALNS and GLB1 and NEU1.
- chondroitin sulfate D (GlcNAc6S-GlcA2S), degradation product 5 + H2O => chondroitin sulfate D (GlcNAc6S-GlcA2S), degradation product 6 + N-acetylgalactosamine in the lysosome. MAR07549 (EC 3.2.1.52), encoded by HEXB or HEXD or HEXA.
- chondroitin sulfate D (GlcNAc6S-GlcA2S), degradation product 6 + H2O => chondroitin sulfate C (GalNAc6S-GlcA), degradation product 5 + H+ + sulfate in the lysosome. MAR07550, no gene assigned.
- chondroitin sulfate D (GlcNAc6S-GlcA2S), degradation product 4 + 2 H2O => chondroitin sulfate D (GlcNAc6S-GlcA2S), degradation product 6 + H+ + N-acetylgalactosamine + sulfate in the lysosome. MAR07548 (EC 3.2.1.52), encoded by HEXB or HEXD or HEXA.
- chondroitin sulfate D (GlcNAc6S-GlcA2S), free chain + 2 H2O => chondroitin sulfate D (GlcNAc6S-GlcA2S), degradation product 2 + H+ + N-acetylgalactosamine + sulfate in the lysosome. MAR07543 (EC 3.2.1.52), encoded by HEXB or HEXD or HEXA.
- chondroitin sulfate E (GalNAc4,6diS-GlcA) proteoglycan + H2O => [protein]-L-serine + chondroitin sulfate E (GalNAc4,6diS-GlcA), free chain in the lysosome. MAR07557, no gene assigned.
- chondroitin sulfate E (GalNAc4,6diS-GlcA), free chain + H2O => chondroitin sulfate E (GalNAc4,6diS-GlcA), degradation product 1 + H+ + sulfate in the lysosome. MAR07558 (EC 3.1.6.12), encoded by ARSB.
- chondroitin sulfate E (GalNAc4,6diS-GlcA), degradation product 1 + H2O => chondroitin sulfate E (GalNAc4,6diS-GlcA), degradation product 2 + H+ + sulfate in the lysosome. MAR07560 (EC 3.1.6.4, 3.2.1.18, 3.2.1.23, 3.4.16.5), encoded by CTSA and GALNS and GLB1 and NEU1.
- chondroitin sulfate E (GalNAc4,6diS-GlcA), degradation product 2 + H2O => chondroitin sulfate E (GalNAc4,6diS-GlcA), degradation product 3 + N-acetylgalactosamine in the lysosome. MAR07561 (EC 3.2.1.52), encoded by HEXB or HEXD or HEXA.
- chondroitin sulfate E (GalNAc4,6diS-GlcA), degradation product 3 + H2O => chondroitin sulfate E (GalNAc4,6diS-GlcA), degradation product 4 + glucuronate in the lysosome. MAR07562 (EC 3.2.1.31), encoded by KL or GUSB.
- chondroitin sulfate E (GalNAc4,6diS-GlcA), degradation product 4 + 3 H2O => chondroitin sulfate E (GalNAc4,6diS-GlcA), degradation product 7 + 2 H+ + N-acetylgalactosamine + 2 sulfate in the lysosome. MAR07563 (EC 3.2.1.52), encoded by HEXB or HEXD or HEXA.
- chondroitin sulfate E (GalNAc4,6diS-GlcA), degradation product 7 + 5 H2O => D-xylose + 2 galactose + glucuronate + 2 H+ + 2 sulfate in the lysosome. MAR07567, no gene assigned.
- chondroitin sulfate E (GalNAc4,6diS-GlcA), degradation product 4 + H2O => chondroitin sulfate E (GalNAc4,6diS-GlcA), degradation product 5 + H+ + sulfate in the lysosome. MAR07564 (EC 3.1.6.12), encoded by ARSB.
- chondroitin sulfate E (GalNAc4,6diS-GlcA), degradation product 5 + H2O => chondroitin sulfate E (GalNAc4,6diS-GlcA), degradation product 6 + H+ + sulfate in the lysosome. MAR07565 (EC 3.4.16.5, 3.2.1.35, 3.1.6.4, 3.2.1.23), encoded by CTSA or HYAL2 or HYAL4 or SPAM1 or HYAL1 or GALNS or GLB1 or HYAL3.
- chondroitin sulfate E (GalNAc4,6diS-GlcA), degradation product 6 + H2O => chondroitin sulfate E (GalNAc4,6diS-GlcA), degradation product 7 + N-acetylgalactosamine in the lysosome. MAR07566 (EC 3.2.1.52), encoded by HEXB or HEXD or HEXA.
- chondroitin sulfate E (GalNAc4,6diS-GlcA), free chain + 3 H2O => chondroitin sulfate E (GalNAc4,6diS-GlcA), degradation product 3 + 2 H+ + N-acetylgalactosamine + 2 sulfate in the lysosome. MAR07559 (EC 3.2.1.35, 3.2.1.52), encoded by HEXB or HYAL2 or HYAL4 or SPAM1 or HYAL1 or HEXD or HYAL3 or HEXA. Closed in the default model.

Subsystem: Chondroitin sulfate degradation